Pathway: Ubiquinone and other terpenoid-quinone biosynthesis - Chlamydia trachomatis G/9768
KEGG pathway ctw00130
Organism: Chlamydia trachomatis G/9768 (Prokaryotes > Bacteria > Chlamydiota > Chlamydia)
The steps and any description are KEGG's general ones. This genome's genes are matched to them by orthology.
Class: Metabolism > Metabolism of cofactors and vitamins

Ubiquinone (UQ), also called coenzyme Q, and plastoquinone (PQ) are electron carriers in oxidative phosphorylation and photosynthesis, respectively. The quinoid nucleus of ubiquinone is derived from the shikimate pathway; 4-hydroxybenzoate is directly formed from chorismate in bacteria, while it can be formed from either chorismate or tyrosine in yeast. The following biosynthesis of terpenoid moiety involves reactions of prenylation, decarboxylation, and three hydroxylations alternating with three methylations. The order of these reactions are somewhat different between bacteria and yeast. Phylloquinone (vitamin K1), menaquinone (vitamin K2), and tocopherol (vitamin E) are fat-soluble vitamins. Phylloquinone is a compound present in all photosynthetic plants serving as a cofactor for photosystem I-mediated electron transport. Menaquinone is an obligatory component of the electron-transfer pathway in bacteria.

[Reactions]
- 4-Hydroxybenzoate + all-trans-Polyprenyl diphosphate => 4-Hydroxy-3-polyprenylbenzoate. all-trans-Polyprenyl diphosphate + 4-Hydroxybenzoate <=> 4-Hydroxy-3-polyprenylbenzoate + Diphosphate (R05000, EC 2.5.1.39). Catalysed by 4-hydroxybenzoate polyprenyltransferase: ubiA (G9768_01125).
- 2-Methoxy-6-all-trans-polyprenyl-1,4-benzoquinol => 5-Methoxy-2-methyl-3-(all-trans-polyprenyl)benzene-1,4-diol. S-Adenosyl-L-methionine + 2-Methoxy-6-all-trans-polyprenyl-1,4-benzoquinol <=> S-Adenosyl-L-homocysteine + 5-Methoxy-2-methyl-3-(all-trans-polyprenyl)benzene-1,4-diol (R09737, EC 2.1.1.201). Catalysed by demethylmenaquinone methyltransferase / 2-methoxy-6-polyprenyl-1,4-benzoquinol methylase: ubiE (G9768_02215).
- Demethylmenaquinol => Menaquinol. Demethylmenaquinol + S-Adenosyl-L-methionine <=> Menaquinol + S-Adenosyl-L-homocysteine (R09736, EC 2.1.1.163). Catalysed by demethylmenaquinone methyltransferase / 2-methoxy-6-polyprenyl-1,4-benzoquinol methylase: ubiE.
- 4-Hydroxy-3-polyprenylbenzoate => 2-Polyprenylphenol. 2-Polyprenylphenol + CO2 <=> 4-Hydroxy-3-polyprenylbenzoate (R04985, EC 4.1.1.98). Catalysed by flavin prenyltransferase: G9768_01130.
- 3-[(1-Carboxyvinyl)oxy]benzoate => 6-Amino-6-deoxyfutalosine. S-Adenosyl-L-methionine + 3-[(1-Carboxyvinyl)oxy]benzoate + H2O <=> 6-Amino-6-deoxyfutalosine + L-Methionine + HCO3- (R10667, EC 2.5.1.120). Catalysed by aminodeoxyfutalosine synthase: G9768_02205.
- Dehypoxanthine futalosine => Cyclic dehypoxanthine futalosine. Dehypoxanthine futalosine + S-Adenosyl-L-methionine <=> Cyclic dehypoxanthine futalosine + 5'-Deoxyadenosine + L-Methionine (R08588, EC 1.21.98.1). Catalysed by cyclic dehypoxanthinyl futalosine synthase: G9768_04065.
- 2-Polyprenyl-6-methoxy-1,4-benzoquinone + S-Adenosyl-L-methionine <=> 2-Polyprenyl-3-methyl-6-methoxy-1,4-benzoquinone + S-Adenosyl-L-homocysteine (R08774). Catalysed by demethylmenaquinone methyltransferase / 2-methoxy-6-polyprenyl-1,4-benzoquinol methylase: ubiE.

[Compounds on the reference map, across all species]
L-Tyrosine; 4-Hydroxybenzoate; p-Coumaroyl-CoA; Chorismate; Geranyl diphosphate; Geranylgeranyl diphosphate; Ubiquinone; trans-Cinnamate; Homogentisate; 4-Coumarate; Menaquinone; Isochorismate; 3-(4-Hydroxyphenyl)pyruvate; all-trans-Hexaprenyl diphosphate; Ubiquinone-9; Phylloquinone; alpha-Tocopherol; gamma-Tocopherol; 2-Succinylbenzoate; 4-Hydroxybenzoyl-CoA; 2-Succinylbenzoyl-CoA; Phylloquinol; 1,4-Dihydroxy-2-naphthoate; 3-(4-Hydroxyphenyl)lactate; 3-Nonaprenyl-4-hydroxybenzoate; 4-(beta-D-Glucosyloxy)benzoate; all-trans-Nonaprenyl diphosphate; all-trans-Octaprenyl diphosphate; 3-Hexaprenyl-4,5-dihydroxybenzoate; 3-Hexaprenyl-4-hydroxy-5-methoxybenzoate; Phytyl diphosphate; 2-Hexaprenyl-6-methoxyphenol; 2-Hexaprenyl-6-methoxy-1,4-benzoquinone; 2-Hexaprenyl-3-methyl-6-methoxy-1,4-benzoquinone; 2-Hexaprenyl-3-methyl-5-hydroxy-6-methoxy-1,4-benzoquinone; 2-Polyprenylphenol; 3-Octaprenyl-4-hydroxybenzoate; 2-Octaprenylphenol; 2-Octaprenyl-6-hydroxyphenol; 2-Octaprenyl-6-methoxyphenol; 2-Octaprenyl-6-methoxy-1,4-benzoquinone; 2-Octaprenyl-3-methyl-6-methoxy-1,4-benzoquinone; 2-Octaprenyl-3-methyl-5-hydroxy-6-methoxy-1,4-benzoquinone; (1R,6R)-6-Hydroxy-2-succinylcyclohexa-2,4-diene-1-carboxylate; 2-Demethylmenaquinone; Menaquinol; all-trans-Polyprenyl diphosphate; 4-Hydroxy-3-polyprenylbenzoate; Vitamin K1 epoxide; Spirodilactone; Geranylhydroquinone; 2-Phytyl-1,4-naphthoquinone; 3-Hexaprenyl-4-hydroxybenzoate; delta-Tocopherol; beta-Tocopherol; alpha-Tocotrienol; beta-Tocotrienol; gamma-Tocotrienol; delta-Tocotrienol; 1,4-Dihydroxy-2-naphthoyl-CoA; 2-Methyl-6-phytylquinol; 2,3-Dimethyl-5-phytylquinol; 2-Succinyl-5-enolpyruvyl-6-hydroxy-3-cyclohexene-1-carboxylate; Plastoquinol-9; Futalosine; Dehypoxanthine futalosine; Cyclic dehypoxanthine futalosine; 1,4-Dihydroxy-6-naphthoate; Shikonin; all-trans-Decaprenyl diphosphate; 2-Polyprenyl-6-hydroxyphenol; 2-Polyprenyl-6-methoxyphenol; 3,4-Dihydroxy-5-polyprenylbenzoate; 3-Methoxy-4-hydroxy-5-polyprenylbenzoate; 2-Polyprenyl-6-methoxy-1,4-benzoquinone; 2-Polyprenyl-3-methyl-6-methoxy-1,4-benzoquinone; 2-Polyprenyl-3-methyl-5-hydroxy-6-methoxy-1,4-benzoquinone; Ubiquinone-6; Ubiquinone-8; 2-Methyl-6-solanyl-1,4-benzoquinol; Geranyl-hydroxybenzoate; 3''-Hydroxy-geranylhydroquinone; Deoxyshikonin; Dihydroechinofuran; Dihydroshikonofuran; 2,3-Epoxymenaquinone; 6-Geranylgeranyl-2-methylbenzene-1,4-diol; 6-Geranylgeranyl-2,3-dimethylbenzene-1,4-diol; 3-[(1-Carboxyvinyl)oxy]benzoate; 6-Amino-6-deoxyfutalosine
